One subsystem of 380_genome (pavan-kumar-s/community_modelling), a genome-scale metabolic model of an organism or community that the file does not name: 6 reactions and 2 genes.

1. 4-Coumarate:CoA ligase (AMP-forming), EC 6.2.1.12
   ATP + CoA + 4-Coumarate => PPi + H+ + AMP + 4-Coumaroyl-CoA  (cytosol)
   Genes: NODE_5_125105_123012

2. Caffeate:CoA ligase (AMP-forming), EC 6.2.1.12
   ATP + CoA + Caffeate => PPi + H+ + AMP + Caffeoyl-CoA  (cytosol)
   Genes: NODE_5_125105_123012

3. Ferulate:CoA ligase (AMP-forming), EC 6.2.1.34
   ATP + CoA + Ferulate => PPi + H+ + AMP + Feruloyl-CoA  (cytosol)
   Genes: NODE_5_125102_123012

4. Sinapate:CoA ligase (AMP-forming), EC 6.2.1.12
   ATP + CoA + Sinapate => PPi + H+ + AMP + Sinapoyl-CoA  (cytosol)
   Genes: NODE_5_125105_123012

5. trans-Cinnamate:CoA ligase (AMP-forming), EC 6.2.1.12
   ATP + CoA + (E)-Cinnamate => PPi + H+ + AMP + Cinnamoyl-CoA  (cytosol)
   Genes: NODE_5_125105_123012

6. 4-coumarate:CoA ligase (AMP-forming), EC 6.2.1.12
   ATP + CoA + 5-Hydroxyferulate => PPi + AMP + 5-Hydroxyferuloyl-CoA  (cytosol)
   Genes: NODE_5_125105_123012

Genes: NODE_5_125105_123012, NODE_5_125102_123012

Subsystem: 4-coumarate degradation (aerobic)